A KEGG organism pathway
Organism: Nocardioides sp. LMS-CY (Prokaryotes > Bacteria > Actinomycetota > Nocardioides)
Projected from a reference pathway through KEGG orthologs, so not all of it need apply to this organism.
Only part of this genome's gene assignments is listed here.

[Reaction sequence 1 (genes listed for only part of it)]
1. Pantothenate => D-4'-Phosphopantothenate. ATP + Pantothenate <=> ADP + D-4'-Phosphopantothenate (R03018, EC 2.7.1.33). Catalysed by type I pantothenate kinase: coaA (KM427_21460).
2. D-4'-Phosphopantothenate => (R)-4'-Phosphopantothenoyl-L-cysteine. Reaction R04230 or R04231.
3. (R)-4'-Phosphopantothenoyl-L-cysteine => Pantetheine 4'-phosphate. Reaction R03269.
4. Pantetheine 4'-phosphate <=> Dephospho-CoA. ATP + Pantetheine 4'-phosphate <=> Diphosphate + Dephospho-CoA (R03035, EC 2.7.7.3). Catalysed by pantetheine-phosphate adenylyltransferase: coaD (KM427_09885).
5. Dephospho-CoA => CoA. ATP + Dephospho-CoA <=> ADP + CoA (R00130, EC 2.7.1.24). Catalysed by dephospho-CoA kinase: coaE (KM427_11510).

[Further reactions]
* 3-Methyl-2-oxobutanoic acid => 2-Dehydropantoate. 5,10-Methylenetetrahydrofolate + 3-Methyl-2-oxobutanoic acid + H2O <=> Tetrahydrofolate + 2-Dehydropantoate (R01226, EC 2.1.2.11). Catalysed by 3-methyl-2-oxobutanoate hydroxymethyltransferase: panB (KM427_16565).
* L-Aspartate => beta-Alanine. L-Aspartate <=> beta-Alanine + CO2 (R00489, EC 4.1.1.11). Catalysed by aspartate 1-decarboxylase: KM427_03750.
* 3-Aminopropanal => beta-Alanine. 3-Aminopropanal + NAD+ + H2O <=> beta-Alanine + NADH + H+ (R00904, EC 1.2.1.3). Catalysed by aldehyde dehydrogenase (NAD+): KM427_07545.
* Pyruvate => (S)-2-Acetolactate. (S)-2-Acetolactate + CO2 <=> 2 Pyruvate (R00226, EC 2.2.1.6). Catalysed by acetolactate synthase I/III small subunit: ilvN (KM427_18265).
* (S)-2-Acetolactate => (R)-2,3-Dihydroxy-3-methylbutanoate. (R)-2,3-Dihydroxy-3-methylbutanoate + NADP+ <=> (S)-2-Acetolactate + NADPH + H+ (R04439, EC 1.1.1.86). Catalysed by ketol-acid reductoisomerase: ilvC (KM427_18260).
* (R)-2,3-Dihydroxy-3-methylbutanoate => 3-Methyl-2-oxobutanoic acid. (R)-2,3-Dihydroxy-3-methylbutanoate <=> 3-Methyl-2-oxobutanoic acid + H2O (R04441, EC 4.2.1.9). Catalysed by dihydroxy-acid dehydratase: ilvD (KM427_18435), ilvD (KM427_18440).
* Pantetheine => Pantetheine 4'-phosphate. ATP + Pantetheine <=> ADP + Pantetheine 4'-phosphate (R02971, EC 2.7.1.33). Catalysed by type I pantothenate kinase: coaA.
* N-((R)-Pantothenoyl)-L-cysteine => (R)-4'-Phosphopantothenoyl-L-cysteine. ATP + N-((R)-Pantothenoyl)-L-cysteine <=> ADP + (R)-4'-Phosphopantothenoyl-L-cysteine (R04391, EC 2.7.1.33). Catalysed by type I pantothenate kinase: coaA.

The pathway described above: Pantothenate and CoA biosynthesis - Nocardioides sp. LMS-CY
KEGG pathway nocl00770
Class: Metabolism > Metabolism of cofactors and vitamins

[Modules complete in this genome]
* Valine/isoleucine biosynthesis, pyruvate => valine / 2-oxobutanoate => isoleucine (M00019)
* Coenzyme A biosynthesis, pantothenate => CoA (M00120)
